One subsystem of Gut microbiome atlas model msp_0097, a genome-scale metabolic model of Paraprevotella xylaniphila (metagenomic species pangenome msp_0097): 11 reactions.
The model file names no subsystems; reactions are grouped by the subsystem or pathway that their identifiers have in BiGG, VMH, KEGG or MetaCyc, so a group may be only a fragment of its pathway.

reaction | equation | compartment | EC | gene rule | PMID
ATP:4-amino-5-hydroxymethyl-2-methylpyrimidine 5-phosphotransferase | ATP + Toxopyrimidine -> ADP + 4-Amino-5-phosphomethyl-2-methylpyrimidine | cytosol | 2.7.1.49 | - | -
ATP:4-amino-2-methyl-5-phosphomethylpyrimidine phosphotransferase | ATP + 4-Amino-5-phosphomethyl-2-methylpyrimidine <-> ADP + 4-Amino-2-methyl-5-diphosphomethylpyrimidine | cytosol | 2.7.4.7 | - | -
2-Methyl-4-amino-5-hydroxymethylpyrimidine-diphosphate:4-methyl-5- | H+ + 4-Methyl-5--2-phosphoethyl-thiazole + 4-Amino-2-methyl-5-diphosphomethylpyrimidine <-> PPi + Thiamine phosphate | cytosol | 2.5.1.3 | - | -
ATP:thiamin-phosphate phosphotransferase | ATP + Thiamine phosphate <-> ADP + TPP | cytosol | 2.7.4.16 | - | -
Thiamin diphosphate phosphohydrolase | H2O + TPP -> Phosphate + H+ + Thiamine phosphate | cytosol | 3.6.1.15 | - | -
thiamin phosphatase, extracellular | H2O + Thiamine phosphate -> Phosphate + H+ + Thiamin | cytosol | 3.1.3.-, 3.1.3.2 | - | -
ATP:thiamin pyrophosphotransferase | ATP + Thiamin -> AMP + TPP | cytosol | 2.7.6.2 | - | -
ATP:thiamin pyrophosphotransferase | ATP + TPP <-> ADP + Thiamin triphosphate | cytosol | 2.7.4.15, 2.7.6.2 | - | -
ATP:4-methyl-5-(2-hydroxyethyl)-thiazole 2-phosphotransferase | ATP + 4-Methyl-5--2-hydroxyethyl-thiazole -> ADP + 4-Methyl-5--2-phosphoethyl-thiazole | cytosol | 2.7.1.50 | - | -
1-Deoxy-D-xylulose-5-phosphate pyruvate-lyase (carboxylating) | Pyruvate + H+ + Glyceraldehyde3-phosphate -> CO2 + 1-deoxy-D-xylulose5-phosphate | cytosol | 2.2.1.7 | - | -
L-cysteine:[ThiI] sulfurtransferase | L-Cysteine + C15811 <-> L-Alanine + C15812 | cytosol | 2.8.1.7 | - | -

Subsystem: Thiamine metabolism